One subsystem of A_odontolyticus (behzadk/ParaGEM), a genome-scale metabolic model of an organism or community that the file does not name: 3 reactions and 7 genes.
The model file names no subsystems; reactions are grouped by the subsystem or pathway that their identifiers have in BiGG, VMH, KEGG or MetaCyc, so a group may be only a fragment of its pathway.

reaction | equation | compartment | EC | gene rule | PMID
Fumarate reductase / succinate dehydrogenase (irreversible) (periplasmic, membrane potential dissipating) | Menaquinone 8 [cytosol] + Succinate [cytosol] + 2 H+ [periplasm] => Fumarate [cytosol] + 2 H+ [cytosol] + Menaquinol 8 [cytosol] | several | - | EDN79865_1 and EDN79866_1 and EDN79867_1 | -
Inositol 2-dehydrogenase | Myo-Inositol + NAD+ => H+ + NADH + 2-Inosose | cytosol | 1.1.1.18 | EDN79710_1 or EDN80678_1 or EDN81599_1 | -
Pyruvate,phosphate dikinase. | ATP + Phosphate + Pyruvate => AMP + H+ + Phosphoenolpyruvate + Diphosphate | cytosol | 2.7.9.1 | EDN80578_1 | -

Genes: EDN79865_1, EDN79866_1, EDN79867_1, EDN79710_1, EDN80678_1, EDN81599_1, EDN80578_1

Subsystem: Central Metabolism